Lysine metabolism in Stenotrophomonas maltophilia RR 10
Subsystem of AGORA2 Stenotrophomonas maltophilia RR 10, a genome-scale metabolic model of Stenotrophomonas maltophilia RR 10, version 2.01. It holds 12 reactions and 21 genes.

1. Lysine biosynthesis AAA pathway 2/AcetylCoA to Lysine
   N2-Acetyl-L-aminoadipyl-delta-phosphate + NADPH -> N2-Acetyl-L-aminoadipate semialdehyde + NADP+ + phosphate  (cytosol)
   Genes: WP_019336665.1_B or WP_019336665.1_A or STMAL_RS0103095 or STMAL_RS0106695
   MetaNetX MNXR22677

2. N2-(D-1-carboxylethyl)-L-lysine:NADP+ oxidoreductase (L-lysine-forming)
   H2O + Lysopine + NADP+ <-> H+ + L-lysine + NADPH + Pyruvate  (cytosol)
   Genes: WP_019336941.1 or STMAL_RS0105770

3. Lysine 2,3-aminomutase (EC 5.4.3.2)
   L-lysine <-> (3S)-3,6-Diaminohexanoate  (cytosol)
   Genes: STMAL_RS0104710
   MetaNetX MNXR3345

4. lysine decarboxylase, EC 4.1.1.18
   H+ + L-lysine -> 1,5-Diaminopentane + CO2  (cytosol)
   Genes: WP_012512349.1 or (STMAL_RS0101870 or STMAL_RS0112705)
   MetaNetX MNXR3346

5. HMR 6975, EC 2.1.1.43
   S-Adenosyl-L-methionine + Peptidyl-L-lysine -> Protein N6-Methyl-L-Lysine + S-Adenosyl-L-homocysteine  (cytosol)
   Genes: STMAL_RS0104695
   Rhea 51739; KEGG R03875

6. S-Adenosyl-L-Methionine:Cytochrome-C-L-Lysine N6-Methyltransferase, EC 2.1.1.43
   Protein N6-Methyl-L-Lysine + S-Adenosyl-L-methionine -> Protein N6,N6-dimethyl-L-lysine + S-Adenosyl-L-homocysteine  (cytosol)
   Genes: STMAL_RS0104695
   Rhea 54199; KEGG R04866

7. L-2-Amino-6-oxopimelate conversion to 2,3,4,5-Tetrahydrodipicolinate (spontaneous)
   L-2-Amino-6-oxopimelate -> H2O + H+ + 2,3,4,5-Tetrahydrodipicolinate  (cytosol)
   MetaNetX MNXR15641

8. tetrahydrodipicolinate succinylase, EC 2.3.1.117
   H2O + Succinyl-CoA + 2,3,4,5-Tetrahydrodipicolinate -> CoA + N-Succinyl-2-L-amino-6-oxoheptanedioate  (cytosol)
   Genes: (STMAL_RS0110690 or WP_019336948.1_A or STMAL_RS0105815 or WP_019336948.1_B) or (WP_019336948.1_A or STMAL_RS0110690 or STMAL_RS0105815 or WP_019336948.1_B)
   MetaNetX MNXR5036

9. succinyldiaminopimelate transaminase, EC 2.6.1.17
   2-Oxoglutarate + N-Succinyl-LL-2,6-diaminoheptanedioate <-> L-glutamate + N-Succinyl-2-L-amino-6-oxoheptanedioate  (cytosol)
   Genes: STMAL_RS0120400
   MetaNetX MNXR32377

10. succinyl-diaminopimelate desuccinylase, EC 3.5.1.18
   H2O + N-Succinyl-LL-2,6-diaminoheptanedioate -> LL-2,6-Diaminoheptanedioate + Succinate  (cytosol)
   Genes: STMAL_RS0110705 or STMAL_RS0105830
   MetaNetX MNXR4792

11. diaminopimelate epimerase, EC 5.1.1.7
   LL-2,6-Diaminoheptanedioate <-> meso-2,6-Diaminoheptanedioate  (cytosol)
   Genes: WP_019337668.1 or STMAL_RS0111010
   MetaNetX MNXR1432

12. diaminopimelate decarboxylase, EC 4.1.1.20
   meso-2,6-Diaminoheptanedioate + H+ -> CO2 + L-lysine  (cytosol)
   Genes: STMAL_RS0106920
   MetaNetX MNXR1430